Path2Models BMID000000141238: Isoquinoline alkaloid biosynthesis
Organism: Bacillus cereus subsp. cytotoxis (strain NVH 391-98)
2 reactions and 2 genes.
The model assigns no subsystems; reactions are grouped by the KEGG pathway of their KEGG reaction, so a group may be only a fragment of its pathway. Arrows are two-way because the pipeline did not curate directions.

1. L-tyrosine:2-oxoglutarate aminotransferase (MNXR32524_i), EC 2.6.1.1, 2.6.1.5, 2.6.1.57, 2.6.1.9
   2-oxoglutarate + L-tyrosine zwitterion ⇌ 3-(4-hydroxyphenyl)pyruvate + L-glutamate  (intracellular)
   Genes: BCER98_RS06760 or hisC

2. L-Tyrosine:oxygen oxidoreductase (deaminating) (MNXR14134_i), EC 1.4.3.2
   H(+) + H2O + dioxygen + L-tyrosine zwitterion ⇌ H(+) + NH4(+) + 3-(4-hydroxyphenyl)pyruvate + hydrogen peroxide  (intracellular)
   Genes: hisC or BCER98_RS06760

Genes: BCER98_RS06760, hisC